Nucleotide interconversion in Escherichia coli KTE124
Subsystem of AGORA2 Escherichia coli KTE124, a genome-scale metabolic model of Escherichia coli KTE124, version 2.01. It holds 86 reactions and 77 genes.

1. 2,3-Cyclic UMP 3-nucleotidohydrolase, EC 3.1.4.16
   2,3-cyclic UMP(1-) + Water -> 3-UMP(2-) + proton  (cytosol)
   Genes: WIM_RS01460
   MetaNetX MNXR34

2. 2,3-Cyclic CMP 3-nucleotidohydrolase, EC 3.1.4.16
   2,3-Cyclic CMP + Water -> 3-cmp + proton  (cytosol)
   Genes: WIM_RS01460
   MetaNetX MNXR35

3. 2,3-Cyclic AMP 3-nucleotidohydrolase, EC 3.1.4.16
   2,3-Cyclic AMP + Water -> 3-AMP(2-) + proton  (cytosol)
   Genes: WIM_RS01460
   MetaNetX MNXR36

4. 2,3-Cyclic GMP 3-nucleotidohydrolase, EC 3.1.4.16
   2,3-Cyclic GMP + Water -> 3-GMP + proton  (cytosol)
   Genes: WIM_RS01460
   MetaNetX MNXR37

5. Adenylate Kinase, EC 2.7.4.3
   AMP + ATP <-> 2 ADP  (cytosol)
   Genes: 1169381.3.609_17.peg
   Rhea 12976; KEGG R00127; MetaNetX MNXR95450

6. Adentylate Kinase (GTP), EC 2.7.4.10, 2.7.4.4
   AMP + GTP <-> ADP + GDP  (cytosol)
   Genes: 1169381.3.609_17.peg
   MetaNetX MNXR95452

7. Adenylate Cyclase, EC 4.6.1.1
   ATP -> 3,5-cyclic AMP(1-) + Diphosphate  (cytosol)
   Genes: (WIM_RS03760 or WIM_RS07695 or WP_000281692.1) or (WIM_RS03760 or WP_000281692.1 or WIM_RS07695)
   Rhea 15392; KEGG R00089; MetaNetX MNXR95444

8. 3, 5-Cyclic-Nucleotide Phosphodiesterase, EC 3.1.4.17, 3.1.4.53
   3,5-cyclic AMP(1-) + Water -> AMP + proton  (cytosol)
   Genes: WIM_RS07810
   Rhea 25280; KEGG R00191; MetaNetX MNXR95886

9. ADPribose Diphosphatase, EC 3.6.1.13
   ADPribose + Water -> AMP + 2 proton + alpha-D-Ribose 5-phosphate  (cytosol)
   Genes: WIM_RS07800 or WP_000917117.1
   MetaNetX MNXR95480

10. AMP nucleosidase, EC 3.2.2.4
   AMP + Water -> Adenine + alpha-D-Ribose 5-phosphate  (cytosol)
   Genes: WIM_RS13225 or WP_001060232.1
   MetaNetX MNXR68363

11. adenine deaminase, EC 3.5.4.2
   Adenine + Water + proton -> Hypoxanthine + Ammonium  (cytosol)
   Genes: WIM_RS04385 or WP_001065677.1
   Rhea 23691; KEGG R01244; MetaNetX MNXR95443

12. hypoxanthine dehydrogenase, EC 1.17.1.4
   Water + Hypoxanthine + Nicotinamide adenine dinucleotide -> proton + Nicotinamide adenine dinucleotide - reduced + Xanthine  (cytosol)
   Genes: WIM_RS08770 or WIM_RS08765 or WIM_RS08760
   Rhea 24673; KEGG R01768; MetaNetX MNXR100747

13. Purine-Nucleoside Phosphorylase (Xanthosine), EC 2.4.2.-, 2.4.2.1
   hydrogenphosphate + xanthosine <-> alpha-D-Ribose 1-phosphate + Xanthine  (cytosol)
   Genes: WIM_RS23195 or WIM_RS10775 or (WP_000283878.1 or WP_000224879.1)
   Rhea 27641; KEGG R02297; MetaNetX MNXR103349

14. Purine-Nucleoside Phosphorylase (Adenosine), EC 2.4.2.1
   Adenosine + hydrogenphosphate <-> Adenine + alpha-D-Ribose 1-phosphate  (cytosol)
   Genes: WIM_RS23195 or WIM_RS10775 or (WP_000224879.1 or WP_000283878.1)
   Rhea 27645; KEGG R01561; MetaNetX MNXR103343

15. Ap4A hydrolase, EC 3.6.1.41
   P(1),P(4)-bis(5-adenosyl) tetraphosphate(4-) + Water -> 2 ADP + 2 proton  (cytosol)
   Genes: WIM_RS22850
   MetaNetX MNXR734

16. 3, 5-Bisphosphate Nucleotidase, EC 3.1.3.7, 3.1.3.97
   Water + adenosine 3,5-bismonophosphate(4-) -> AMP + hydrogenphosphate  (cytosol)
   Genes: WIM_RS01455
   Rhea 10043; KEGG R00188; MetaNetX MNXR96321

17. 3,5-Cyclic-nucleotide 5-nucleotidohydrolase
   3,5-Cyclic nucleotide + Water <-> Nucleoside 5-phosphate  (cytosol)
   Genes: WIM_RS07810

18. ATPcytidine 5-Phosphotransferase, EC 2.7.1.213, 2.7.1.48
   ATP + Cytidine -> ADP + CMP + proton  (cytosol)
   Genes: WIM_RS12360 or WP_001295424.1 or (WIM_RS09115 or WP_000808349.1)
   Rhea 24677; KEGG R00513; MetaNetX MNXR97041

19. cytidine kinase (GTP), EC 2.7.1.213, 2.7.1.48
   Cytidine + GTP -> CMP + GDP + proton  (cytosol)
   Genes: WIM_RS12360 or WP_001295424.1 or (WIM_RS09115 or WP_000808349.1)
   Rhea 28165; KEGG R00517; MetaNetX MNXR97042

20. Cytidylate Kinase (CMP), EC 2.7.4.14, 2.7.4.25
   ATP + CMP <-> ADP + CDP  (cytosol)
   Genes: WIM_RS18895 or WP_000125016.1
   Rhea 11603; KEGG R00512; MetaNetX MNXR97047

21. adenylate kinase (CTP)
   AMP + CTP <-> ADP + CDP  (cytosol)
   Genes: 1169381.3.609_17.peg

22. Nucleoside-Diphosphate Kinase (ATP:CDP), EC 2.7.4.6
   ATP + CDP <-> ADP + CTP  (cytosol)
   Genes: WIM_RS10310 or WP_000963841.1
   Rhea 25240; KEGG R00570; MetaNetX MNXR101936

23. dCTP deaminase, EC 3.5.4.13
   CTP + Water + proton -> Ammonium + UTP  (cytosol)
   Genes: WP_001234777.1 or WIM_RS12365
   MetaNetX MNXR82167

24. CTP Synthase (NH3), EC 6.3.4.2
   ATP + Ammonium + UTP -> ADP + CTP + 2 proton + hydrogenphosphate  (cytosol)
   Genes: WIM_RS09215 or (WP_000207680.1 or WIM_RS07040)
   Rhea 16600; KEGG R00571; MetaNetX MNXR96944

25. ribonucleoside-triphosphate reductase (CTP), EC 1.17.4.2
   CTP + Reduced thioredoxin -> dCTP + Water + Oxidized thioredoxin  (cytosol)
   Genes: WIM_RS01355
   KEGG R02022; MetaNetX MNXR104076

26. adenylate kinase (dCTP)
   AMP + dCTP <-> ADP + dCDP  (cytosol)
   Genes: 1169381.3.609_17.peg

27. Cytidylate Kinase (dCMP), EC 2.7.4.13, 2.7.4.14, 2.7.4.25
   ATP + dCMP <-> ADP + dCDP  (cytosol)
   Genes: WIM_RS18895 or WP_000125016.1
   Rhea 25097; KEGG R01665; MetaNetX MNXR97053

28. Nucleoside-Diphosphate Kinase (ATP:dCDP), EC 2.7.4.6
   ATP + dCDP <-> ADP + dCTP  (cytosol)
   Genes: WIM_RS10310 or WP_000963841.1
   Rhea 27681; KEGG R02326; MetaNetX MNXR101939

29. dCTP deaminase, EC 3.5.4.13
   dCTP + Water + proton -> dUTP + Ammonium  (cytosol)
   Genes: WIM_RS12365 or WP_001234777.1
   Rhea 22683; KEGG R02325; MetaNetX MNXR97201

30. adenylate kinase (dUTP)
   AMP + dUTP <-> ADP + dUDP  (cytosol)
   Genes: 1169381.3.609_17.peg

31. Nucleoside-Diphosphate Kinase (ATP:dUDP), EC 2.7.4.6
   ATP + dUDP <-> ADP + dUTP  (cytosol)
   Genes: WIM_RS10310 or WP_000963841.1
   Rhea 28585; KEGG R02331; MetaNetX MNXR101938

32. ATP:dUMP Phosphotransferase, EC 3.2.1.18
   ATP + dUMP <-> ADP + dUDP  (cytosol)
   Genes: WIM_RS04600 or WP_001295237.1 or WIM_RS02085
   MetaNetX MNXR70065

33. UTPcytidine 5-phosphotransferase, EC 2.7.1.48
   Cytidine + UTP -> CMP + proton + UDP  (cytosol)
   Genes: WIM_RS12360 or WP_001295424.1 or (WP_000808349.1 or WIM_RS09115)
   MetaNetX MNXR73672

34. Nucleoside-Diphosphate Kinase (ATP:UDP), EC 2.7.4.6
   ATP + UDP <-> ADP + UTP  (cytosol)
   Genes: 1169381.3.2839_16.peg
   Rhea 25101; KEGG R00156; MetaNetX MNXR101935

35. ribonucleoside-triphosphate reductase (UTP), EC 1.17.4.2
   Reduced thioredoxin + UTP -> dUTP + Water + Oxidized thioredoxin  (cytosol)
   Genes: WIM_RS01355
   KEGG R02023; MetaNetX MNXR104079

36. Uridine triphosphate:AMP phosphotransferase, EC 2.7.4.10
   AMP + UTP <-> ADP + UDP  (cytosol)
   Genes: 1169381.3.609_17.peg
   MetaNetX MNXR73615

37. Ribonucleoside-Diphosphate Reductase (CDP), EC 1.17.4.1
   CDP + Reduced thioredoxin -> dCDP + Water + Oxidized thioredoxin  (cytosol)
   Genes: WIM_RS11550 or (WIM_RS09720 and WIM_RS09730 and WIM_RS09725) or WIM_RS11555
   KEGG R02024; MetaNetX MNXR104064

38. Deoxyguanylate Kinase (dGMP:ATP), EC 2.7.4.12, 2.7.4.13, 2.7.4.8
   ATP + dGMP <-> ADP + dGDP  (cytosol)
   Genes: (WP_001295237.1 or WIM_RS02085 or WIM_RS04600) or (WIM_RS04600 or WP_001295237.1 or WIM_RS02085)
   Rhea 12700; KEGG R02090; MetaNetX MNXR97320

39. adenylate kinase (dGTP)
   AMP + dGTP <-> ADP + dGDP  (cytosol)
   Genes: 1169381.3.609_17.peg

40. Nucleoside-Diphosphate Kinase (ATP:dGDP), EC 2.7.4.6
   ATP + dGDP <-> ADP + dGTP  (cytosol)
   Genes: WIM_RS10310 or WP_000963841.1
   Rhea 27693; KEGG R01857; MetaNetX MNXR96118

41. Nucleoside triphosphate tripolyhydrolase, EC 3.1.5.1
   dGTP + Water -> Deoxyguanosine + triphosphate(5-)  (cytosol)
   Genes: WP_000057086.1
   MetaNetX MNXR69563

42. adenylate kinase (Inorganic triphosphate), EC 2.7.4.3
   AMP + triphosphate(5-) <-> ADP + Diphosphate  (cytosol)
   Genes: WIM_RS20825 or WP_001313630.1
   MetaNetX MNXR480

43. Deoxyuridine Kinase (ATP:Deoxyuridine), EC 2.7.1.145, 2.7.1.21
   ATP + Deoxyuridine -> ADP + dUMP + proton  (cytosol)
   Genes: (WP_000068076.1 or WIM_RS17050) or WP_001173653.1
   Rhea 28209; KEGG R02099; MetaNetX MNXR97817

44. Thymidylate Synthase, EC 2.1.1.45
   dUMP + 5,10-Methylenetetrahydrofolate -> 7,8-Dihydrofolate + dTMP  (cytosol)
   Genes: 1169381.3.3146_20.peg
   KEGG R02101; MetaNetX MNXR104889

45. DTMP Kinase, EC 2.7.4.12, 2.7.4.13, 2.7.4.9
   ATP + dTMP -> ADP + dTDP  (cytosol)
   Genes: WIM_RS18030 or WP_001257013.1
   Rhea 13520; KEGG R02094; MetaNetX MNXR97804

46. adenylate kinase (dTTP)
   AMP + dTTP <-> ADP + dTDP  (cytosol)
   Genes: 1169381.3.609_17.peg

47. Nucleoside-Diphosphate Kinase (ATP:dTDP), EC 2.7.4.6
   ATP + dTDP <-> ADP + dTTP  (cytosol)
   Genes: WIM_RS10310 or WP_000963841.1
   Rhea 27685; KEGG R02093; MetaNetX MNXR101937

48. Deoxyuridine Phosphorylase, EC 2.4.2.1, 2.4.2.2, 2.4.2.3, 2.4.2.4
   Deoxyuridine + hydrogenphosphate <-> 2-Deoxy-D-ribose 1-phosphate + uracil  (cytosol)
   Genes: WIM_RS23195 or (WP_000224879.1 or WP_000283878.1)
   Rhea 22827; KEGG R02484; MetaNetX MNXR97818

49. guanosine-5-triphosphate,3-diphosphate diphosphatase, EC 3.6.1.40
   Guanosine 3-diphosphate 5-triphosphate + Water -> proton + hydrogenphosphate + Guanosine 3,5-bis(diphosphate)  (cytosol)
   Genes: WP_000535977.1 or WIM_RS03895
   MetaNetX MNXR69191

50. guanosine-3,5-bis(diphosphate) 3-diphosphatase, EC 3.1.7.2
   Water + Guanosine 3,5-bis(diphosphate) -> GDP + Diphosphate  (cytosol)
   Genes: WIM_RS04590 or WIM_RS09205
   MetaNetX MNXR69771

51. Inosine hydrolase, EC 3.2.2.8
   Water + Inosine -> Hypoxanthine + D-ribose  (cytosol)
   Genes: WIM_RS22960 or WIM_RS11910 or WIM_RS22965
   MetaNetX MNXR69281

52. Nucleoside-Diphosphate Kinase (ATP:GDP), EC 2.7.4.6
   ATP + GDP <-> ADP + GTP  (cytosol)
   Genes: WIM_RS10310 or WP_000963841.1
   Rhea 27689; KEGG R00330; MetaNetX MNXR96119

53. Nucleoside-Diphosphate Kinase (ATP:DIDP), EC 2.7.4.6
   ATP + dIDP <-> ADP + dITP(4-)  (cytosol)
   Genes: WP_000963841.1
   Rhea 30942; KEGG R03530; MetaNetX MNXR101934

54. ATP:nucleoside-phosphate phosphotransferase
   ATP + Nucleoside phosphate <-> ADP + Nucleoside diphosphate  (cytosol)
   Genes: WP_001295237.1 or WIM_RS02085 or WIM_RS04600

55. 5-Nucleotidase (dAMP), EC 3.1.3.5, 3.1.3.89
   dAMP(2-) + Water -> 2-deoxyadenosine + hydrogenphosphate  (cytosol)
   Genes: WIM_RS02990 or WIM_RS03005 or WIM_RS03000 or WIM_RS20795
   Rhea 29374; KEGG R02088; MetaNetX MNXR102036

56. Deoxyadenosine Deaminase, EC 3.5.4.4
   2-deoxyadenosine + Water + proton -> Deoxyinosine + Ammonium  (cytosol)
   Genes: WP_000567511.1 or WIM_RS15125
   Rhea 28193; KEGG R02556; MetaNetX MNXR97076

57. 5-Nucleotidase (AMP), EC 3.1.3.5
   AMP + Water -> Adenosine + hydrogenphosphate  (cytosol)
   Genes: WIM_RS02990 or WIM_RS03005 or WIM_RS20795 or WIM_RS03000
   Rhea 29378; KEGG R00183; MetaNetX MNXR102037

58. Adenosine Kinase, EC 2.7.1.20, 2.7.1.74
   Adenosine + ATP -> ADP + AMP + proton  (cytosol)
   Genes: WP_001269525.1 or WIM_RS22595
   Rhea 20827; KEGG R00185; MetaNetX MNXR95456

59. 5-Nucleotidase (dGMP), EC 3.1.3.5, 3.1.3.89
   dGMP + Water -> Deoxyguanosine + hydrogenphosphate  (cytosol)
   Genes: WIM_RS02990 or WIM_RS03005 or WIM_RS03000 or WIM_RS20795
   Rhea 29382; KEGG R01968; MetaNetX MNXR102038

60. 3, 5-Cyclic-Nucleotide Phosphodiesterase, EC 3.1.4.17, 3.1.4.35
   3,5-cyclic GMP(1-) + Water -> GMP + proton  (cytosol)
   Genes: WIM_RS07810
   Rhea 16960; KEGG R01234; MetaNetX MNXR100078

61. Guanylate Kinase (GMP:ATP), EC 2.7.4.8
   ATP + GMP <-> ADP + GDP  (cytosol)
   Genes: (WIM_RS02085 or WP_001295237.1 or WIM_RS04600) or (WP_001295237.1 or WIM_RS02085 or WIM_RS04600)
   Rhea 20783; KEGG R00332; MetaNetX MNXR100144

62. guanylate kinase (GMPdATP), EC 2.7.4.8
   dATP + GMP <-> dADP + GDP  (cytosol)
   Genes: WIM_RS02085 or WP_001295237.1 or WIM_RS04600
   MetaNetX MNXR69139

63. adenylate kinase (dATP)
   AMP + dATP <-> ADP + dADP  (cytosol)
   Genes: 1169381.3.609_17.peg

64. Nucleoside-Diphosphate Kinase (ATP:dADP), EC 2.7.4.6
   ATP + dADP <-> ADP + dATP  (cytosol)
   Genes: WIM_RS10310 or WP_000963841.1
   Rhea 27677; KEGG R01137; MetaNetX MNXR101940

65. ATP:AMP Phosphotransferase Ec:2.7.4.11
   ATP + dAMP(2-) <-> ADP + dADP  (cytosol)
   Genes: WIM_RS20825 or WP_001313630.1
   MetaNetX MNXR68634

66. GMP Reductase, EC 1.7.1.7
   GMP + 2 proton + Nicotinamide adenine dinucleotide phosphate - reduced -> IMP + Nicotinamide adenine dinucleotide phosphate + Ammonium  (cytosol)
   Genes: 1169381.3.220.peg
   Rhea 17188; KEGG R01134; MetaNetX MNXR100382

67. Adenylosuccinate Synthase, EC 6.3.4.4
   L-aspartate + GTP + IMP -> N6-(1,2-Dicarboxyethyl)-AMP + GDP + 2 proton + hydrogenphosphate  (cytosol)
   Genes: 1169381.3.4675.peg
   Rhea 15756; KEGG R01135; MetaNetX MNXR95495

68. IMP Dehydrogenase, EC 1.1.1.205
   Water + IMP + Nicotinamide adenine dinucleotide -> proton + Nicotinamide adenine dinucleotide - reduced + Xanthosine 5-phosphate  (cytosol)
   Genes: 1169381.3.2825_19.peg
   Rhea 11711; KEGG R01130; MetaNetX MNXR100830

69. GMP Synthase, EC 6.3.5.2
   ATP + L-glutamine + Water + Xanthosine 5-phosphate -> AMP + L-glutamate + GMP + 2 proton + Diphosphate  (cytosol)
   Genes: 1169381.3.2826_17.peg
   Rhea 11683; KEGG R01231; MetaNetX MNXR100384

70. 5-Nucleotidase (GMP), EC 3.1.3.5
   GMP + Water -> Guanosine + hydrogenphosphate  (cytosol)
   Genes: WIM_RS20795 or WIM_RS03000 or WIM_RS03005 or WIM_RS02990
   Rhea 27717; KEGG R01227; MetaNetX MNXR100381

71. Guanosine ribohydrolase, EC 3.2.2.1
   Guanosine + Water -> Guanine + D-ribose  (cytosol)
   Genes: WIM_RS22960 or WIM_RS11910 or WIM_RS22965
   MetaNetX MNXR69180

72. guanosine kinase, EC 2.7.1.73
   ATP + Guanosine -> ADP + GMP + proton  (cytosol)
   Genes: WIM_RS20810
   MetaNetX MNXR2817

73. Guanosine Aminohydrolase, EC 3.5.4.15
   Guanosine + Water + proton <-> Ammonium + xanthosine  (cytosol)
   Genes: WIM_RS12550
   KEGG R02145; MetaNetX MNXR105466

74. Xanthosine hydrolase, EC 3.2.2.8
   Water + xanthosine -> D-ribose + Xanthine  (cytosol)
   Genes: WIM_RS11910 or WIM_RS22960 or WIM_RS22965
   MetaNetX MNXR70077

75. 5-Nucleotidase (XMP), EC 3.1.3.5
   Water + Xanthosine 5-phosphate -> hydrogenphosphate + xanthosine  (cytosol)
   Genes: WIM_RS03000 or WIM_RS20795 or WIM_RS03005 or WIM_RS02990
   Rhea 28533; KEGG R02719; MetaNetX MNXR102029

76. Ribonucleoside-Diphosphate Reductase (ADP), EC 1.17.4.1
   ADP + Reduced thioredoxin -> dADP + Water + Oxidized thioredoxin  (cytosol)
   Genes: WIM_RS11550 or (WIM_RS09730 and WIM_RS09720 and WIM_RS09725) or WIM_RS11555
   KEGG R02017; MetaNetX MNXR104060

77. Ribonucleoside-Diphosphate Reductase (GDP), EC 1.17.4.1
   GDP + Reduced thioredoxin -> dGDP + Water + Oxidized thioredoxin  (cytosol)
   Genes: WIM_RS11550 or (WIM_RS09725 and WIM_RS09720 and WIM_RS09730) or WIM_RS11555
   KEGG R02019; MetaNetX MNXR104062

78. Ribonucleoside-Diphosphate Reductase (UDP), EC 1.17.4.1
   Reduced thioredoxin + UDP -> dUDP + Water + Oxidized thioredoxin  (cytosol)
   Genes: WIM_RS11550 or (WIM_RS09720 and WIM_RS09730 and WIM_RS09725) or WIM_RS11555
   KEGG R02018; MetaNetX MNXR104066

79. ribonucleoside-triphosphate reductase (ATP), EC 1.17.4.2
   ATP + Reduced thioredoxin -> dATP + Water + Oxidized thioredoxin  (cytosol)
   Genes: WIM_RS01355
   KEGG R02014; MetaNetX MNXR104070

80. ribonucleoside-triphosphate reductase (GTP), EC 1.17.4.2
   GTP + Reduced thioredoxin -> dGTP + Water + Oxidized thioredoxin  (cytosol)
   Genes: WIM_RS01355
   KEGG R02020; MetaNetX MNXR104073

81. Sulfate Adenylyltransferase, EC 2.7.7.4
   ATP + proton + sulfate -> 5-adenylyl sulfate(2-) + Diphosphate  (cytosol)
   Genes: 1169381.3.3047_9.peg or 1169381.3.3048_10.peg
   KEGG R00529; MetaNetX MNXR104240

82. Adenylyl-Sulfate Kinase, EC 2.7.1.25
   5-adenylyl sulfate(2-) + ATP -> ADP + proton + Phosphoadenosine phosphosulfate  (cytosol)
   Genes: 1169381.3.3046.peg
   Rhea 24155; KEGG R00509; MetaNetX MNXR95159

83. Thymidine Kinase (ATP:Thymidine), EC 2.7.1.145, 2.7.1.21
   ATP + Thymidine -> ADP + dTMP + proton  (cytosol)
   Genes: (WIM_RS17050 or WP_000068076.1) or WP_001173653.1
   KEGG R01567; MetaNetX MNXR104885

84. UMP Kinase, EC 2.7.4.14, 2.7.4.22, 2.7.4.4
   ATP + UMP <-> ADP + UDP  (cytosol)
   Genes: (WP_001313630.1 or WIM_RS20825) or (WIM_RS02085 or WP_001295237.1 or WIM_RS04600)
   KEGG R00158; MetaNetX MNXR105118

85. ITPcytidine 5-phosphotransferase, EC 2.7.4.14
   Cytidine + ITP(3-) -> CMP + proton + IDP(3-)  (cytosol)
   Genes: (WP_000125016.1 or WIM_RS18895) or (WIM_RS09115 or WP_000808349.1)
   MetaNetX MNXR73711

86. Nucleoside-Diphosphate Kinase (ATP:IDP), EC 2.7.4.6
   ATP + IDP(3-) <-> ADP + ITP(3-)  (cytosol)
   Genes: WIM_RS10310 or WP_000963841.1
   Rhea 30350; KEGG R00722; MetaNetX MNXR101941

Genes: WIM_RS01460, WIM_RS04385, WP_001065677.1, 1169381.3.609_17.peg, WIM_RS20825, WP_001313630.1, WIM_RS03760, WIM_RS07695, WP_000281692.1, WP_001269525.1, WIM_RS22595, WIM_RS07800, WP_000917117.1, 1169381.3.3046.peg, 1169381.3.4675.peg, WIM_RS13225, WP_001060232.1, WIM_RS22850, WIM_RS01455, WIM_RS07810, WIM_RS09215, WP_000207680.1, WIM_RS07040, WIM_RS12360, WP_001295424.1, WIM_RS09115, WP_000808349.1, WP_000125016.1, WIM_RS18895, WP_000567511.1, WIM_RS15125, WIM_RS12365, WP_001234777.1, WP_001295237.1, WIM_RS02085, WIM_RS04600, WIM_RS18030, WP_001257013.1, WP_000068076.1, WIM_RS17050, WP_001173653.1, WIM_RS23195, WP_000224879.1, WP_000283878.1, 1169381.3.220.peg, 1169381.3.2826_17.peg, WIM_RS22960, WIM_RS11910, WIM_RS22965, WIM_RS20810, WP_000535977.1, WIM_RS03895, WIM_RS08770, WIM_RS08765, WIM_RS08760, 1169381.3.2825_19.peg, WIM_RS10310, WP_000963841.1, 1169381.3.2839_16.peg, WIM_RS03000, WIM_RS20795, WIM_RS03005, WIM_RS02990, WP_000057086.1, WIM_RS04590, WIM_RS09205, WIM_RS10775, WIM_RS11550, WIM_RS09730, WIM_RS09720, WIM_RS09725, WIM_RS11555, WIM_RS01355, 1169381.3.3047_9.peg, 1169381.3.3048_10.peg, 1169381.3.3146_20.peg, WIM_RS12550